Pathway: Glycine, serine and threonine metabolism - Salmonella enterica subsp. enterica serovar Typhimurium LT2
KEGG pathway stm00260
Organism: Salmonella enterica subsp. enterica serovar Typhimurium LT2 (Prokaryotes > Bacteria > Enterobacteria > Salmonella)
Genes are placed on KEGG's reference pathway by orthology. The organism may not use every step.
Class: Metabolism > Amino acid metabolism

Threonine biosynthesis, aspartate => homoserine => threonine (module M00018, complete in this genome)
(1) L-Aspartate => 4-Phospho-L-aspartate. ATP + L-Aspartate <=> ADP + 4-Phospho-L-aspartate (R00480, EC 2.7.2.4). Catalysed by aspartate kinase: lysC (STM4220); bifunctional aspartokinase / homoserine dehydrogenase 1: thrA (STM0002); bifunctional aspartokinase / homoserine dehydrogenase 2: metL (STM4101).
(2) 4-Phospho-L-aspartate => L-Aspartate 4-semialdehyde. L-Aspartate 4-semialdehyde + Orthophosphate + NADP+ <=> 4-Phospho-L-aspartate + NADPH + H+ (R02291, EC 1.2.1.11). Catalysed by aspartate-semialdehyde dehydrogenase: asd (STM3539).
(3) L-Aspartate 4-semialdehyde <=> L-Homoserine. L-Homoserine + NAD+ <=> L-Aspartate 4-semialdehyde + NADH + H+ (R01773, EC 1.1.1.3). Catalysed by bifunctional aspartokinase / homoserine dehydrogenase 1: thrA; bifunctional aspartokinase / homoserine dehydrogenase 2: metL. Alternatively: L-Homoserine + NADP+ <=> L-Aspartate 4-semialdehyde + NADPH + H+ (R01775, EC 1.1.1.3). Catalysed by bifunctional aspartokinase / homoserine dehydrogenase 1: thrA; bifunctional aspartokinase / homoserine dehydrogenase 2: metL.
(4) L-Homoserine => O-Phospho-L-homoserine. ATP + L-Homoserine <=> ADP + O-Phospho-L-homoserine (R01771, EC 2.7.1.39). Catalysed by homoserine kinase: thrB (STM0003).
(5) O-Phospho-L-homoserine => L-Threonine. O-Phospho-L-homoserine + H2O <=> L-Threonine + Orthophosphate (R01466, EC 4.2.3.1). Catalysed by threonine synthase: thrC (STM0004).

Serine biosynthesis, glycerate-3P => serine (module M00020, complete in this genome)
(1) 3-Phospho-D-glycerate <=> 3-Phosphonooxypyruvate. 3-Phospho-D-glycerate + NAD+ <=> 3-Phosphonooxypyruvate + NADH + H+ (R01513, EC 1.1.1.95). Catalysed by D-3-phosphoglycerate dehydrogenase / 2-oxoglutarate reductase: serA (STM3062).
(2) 3-Phosphonooxypyruvate <=> O-Phospho-L-serine. O-Phospho-L-serine + 2-Oxoglutarate <=> 3-Phosphonooxypyruvate + L-Glutamate (R04173, EC 2.6.1.52). Catalysed by phosphoserine aminotransferase: serC (STM0977).
(3) O-Phospho-L-serine => L-Serine. O-Phospho-L-serine + H2O <=> L-Serine + Orthophosphate (R00582, EC 3.1.3.3). Catalysed by phosphoserine phosphatase: serB (STM4578).

Glycine cleavage system (module M00621, complete in this genome)
(1) Glycine + Lipoylprotein <=> [Protein]-S8-aminomethyldihydrolipoyllysine + CO2 (R03425, EC 1.4.4.2). Catalysed by glycine cleavage system P protein (glycine dehydrogenase): gcvP (STM3053).
(2) [Protein]-S8-aminomethyldihydrolipoyllysine + Tetrahydrofolate <=> Dihydrolipoylprotein + 5,10-Methylenetetrahydrofolate + Ammonia (R04125, EC 2.1.2.10). Catalysed by glycine cleavage system T protein (aminomethyltransferase): gcvT (STM3055).
(3) Dihydrolipoylprotein => Lipoylprotein. Dihydrolipoylprotein + NAD+ <=> Lipoylprotein + NADH + H+ (R03815, EC 1.8.1.4). Catalysed by dihydrolipoyl dehydrogenase: lpdA (STM0154).
(4) From the substrate of step 2: Glycine + Tetrahydrofolate => Ammonia + 5,10-Methylenetetrahydrofolate. Glycine + Tetrahydrofolate + NAD+ <=> 5,10-Methylenetetrahydrofolate + Ammonia + CO2 + NADH + H+ (R01221, EC 1.4.1.27). Catalysed by glycine cleavage system P protein (glycine dehydrogenase): gcvP; dihydrolipoyl dehydrogenase: lpdA; glycine cleavage system T protein (aminomethyltransferase): gcvT; glycine cleavage system H protein: gcvH (STM3054).

Further reactions
- Glycine <=> L-Serine. 5,10-Methylenetetrahydrofolate + Glycine + H2O <=> Tetrahydrofolate + L-Serine (R00945, EC 2.1.2.1). Catalysed by glycine hydroxymethyltransferase: glyA (STM2555).
- L-Serine => Pyruvate. L-Serine <=> Pyruvate + Ammonia (R00220, EC 4.3.1.17, 4.3.1.19). Catalysed by L-serine dehydratase: sdaA (STM1826), STM2196, sdaB (STM2971), tdcG (STM3240); threonine dehydratase: tdcB (STM3244), ilvA (STM3905).
- L-Threonine <=> Glycine. L-Threonine <=> Glycine + Acetaldehyde (R00751, EC 4.1.2.48). Catalysed by threonine aldolase: ltaA (STM0934).
- Glycine <=> L-2-Amino-3-oxobutanoic acid. Acetyl-CoA + Glycine <=> CoA + L-2-Amino-3-oxobutanoic acid (R00371, EC 2.3.1.29). Catalysed by glycine C-acetyltransferase: kbl (STM3709).
- Glycine <=> L-Allothreonine. L-Allothreonine <=> Glycine + Acetaldehyde (R06171, EC 4.1.2.48). Catalysed by threonine aldolase: ltaA.
- L-Allothreonine => L-2-Amino-3-oxobutanoic acid. L-Allothreonine + NADP+ <=> L-2-Amino-3-oxobutanoic acid + NADPH + H+ (R10851, EC 1.1.1.381). Catalysed by 3-hydroxy acid dehydrogenase / malonic semialdehyde reductase: ydfG (STM1511).
- L-Threonine => 2-Oxobutanoate. L-Threonine <=> 2-Oxobutanoate + Ammonia (R00996, EC 4.3.1.19). Catalysed by threonine dehydratase: tdcB, ilvA.
- L-Threonine => L-2-Amino-3-oxobutanoic acid. L-Threonine + NAD+ <=> L-2-Amino-3-oxobutanoic acid + NADH + H+ (R01465, EC 1.1.1.103). Catalysed by threonine 3-dehydrogenase: tdh (STM3708).
- L-Serine <=> D-Serine (R00589, EC 5.1.1.10). Catalysed by amino-acid racemase: ygeA (STM3015).
- D-Serine <=> Pyruvate. D-Serine <=> Pyruvate + Ammonia (R00221, EC 4.3.1.18). Catalysed by D-serine dehydratase: dsdA (STM3802).
- L-Serine => Phosphatidylserine. CDP-diacylglycerol + L-Serine <=> CMP + Phosphatidylserine (R01800, EC 2.7.8.8). Catalysed by CDP-diacylglycerol---serine O-phosphatidyltransferase: pssA (STM2652).
- L-Serine => L-Tryptophan. L-Serine + Indoleglycerol phosphate <=> L-Tryptophan + D-Glyceraldehyde 3-phosphate + H2O (R02722, EC 4.2.1.20). Catalysed by tryptophan synthase alpha chain: trpA (STM1727); tryptophan synthase beta chain: trpB (STM1726).
- D-Glycerate <=> Hydroxypyruvate. D-Glycerate + NAD+ <=> Hydroxypyruvate + NADH + H+ (R01388, EC 1.1.1.81). Catalysed by glyoxylate/hydroxypyruvate/2-ketogluconate reductase: yiaE (STM3646); glyoxylate/hydroxypyruvate reductase: ycdW (STM1135).
- D-Glycerate <=> Hydroxypyruvate. D-Glycerate + NADP+ <=> Hydroxypyruvate + NADPH + H+ (R01392, EC 1.1.1.79, 1.1.1.81). Catalysed by glyoxylate/hydroxypyruvate/2-ketogluconate reductase: yiaE; glyoxylate/hydroxypyruvate reductase: ycdW.
- D-Glycerate => 2-Phospho-D-glycerate. D-Glycerate + ATP <=> 2-Phospho-D-glycerate + ADP (R08572, EC 2.7.1.165). Catalysed by glycerate 2-kinase: glxK (STM0525), STM2959, garK (STM3247).
- 2-Phospho-D-glycerate <=> 3-Phospho-D-glycerate (R01518, EC 5.4.2.11, 5.4.2.12). Catalysed by 2,3-bisphosphoglycerate-dependent phosphoglycerate mutase: gpmA (STM0772); 2,3-bisphosphoglycerate-independent phosphoglycerate mutase: pmgI (STM3704); 2,3-bisphosphoglycerate-dependent phosphoglycerate mutase: gpmB (STM4585).

Modules complete in this genome
- Serine biosynthesis, glycerate-3P => serine (M00020)
- Threonine biosynthesis, aspartate => homoserine => threonine (M00018)
- Glycine cleavage system (M00621)
